One subsystem of Model Exported from COBRA Toolbox (hongzhonglu/yeast_GEM_multi_omics_analysis), a genome-scale metabolic model of Saccharomyces cerevisiae S288C: 20 reactions and 15 genes.

1. acyl-CoA:sterol acyltransferase (oleoyl-CoA:ergosterol), ER membrane
   oleoyl-CoA + ergosterol → coenzyme A + ergosteryl oleate  (cytoplasm)
   Genes: ARE1 [YCR048W] or ARE2 [YNR019W]
   Note: rxnDirection curated (PR #227)

2. C-s24 sterol reductase
   ergosta-5,7,22,24(28)-tetraen-3beta-ol + H+ + NADPH → ergosterol + NADP(+)  (cytoplasm)
   Genes: ERG4 [YGL012W]

3. lanosterol synthase
   (S)-2,3-epoxysqualene → lanosterol  (cytoplasm)
   Genes: ERG7 [YHR072W]

4. cytochrome P450 lanosterol 14-alpha-demethylase (NADP)
   2 H+ + lanosterol + 3 NADPH + 3 oxygen → 4,4-dimethyl-5alpha-cholesta-8,14,24-trien-3beta-ol + formate + 4 H2O + 3 NADP(+)  (cytoplasm)
   Genes: ERG11 [YHR007C] and NCP1 [YHR042W]

5. C-14 sterol reductase
   4,4-dimethyl-5alpha-cholesta-8,14,24-trien-3beta-ol + H+ + NADPH → 14-demethyllanosterol + NADP(+)  (cytoplasm)
   Genes: ERG24 [YNL280C]

6. C-4 sterol methyl oxidase (4,4-dimethylzymosterol)
   14-demethyllanosterol + 5 H+ + 3 oxygen + 6 Ferrocytochrome b5 → 4beta-methylzymosterol-4alpha-carboxylic acid + 4 H2O + 6 Ferricytochrome b5  (cytoplasm)
   Genes: ERG25 [YGR060W]
   Note: model.S(601,217) curated (PR #222)

7. C-3 sterol dehydrogenase (4-methylzymosterol)
   4beta-methylzymosterol-4alpha-carboxylic acid + NAD → 3-dehydro-4-methylzymosterol + carbon dioxide + NADH  (cytoplasm)
   Genes: ERG26 [YGL001C]
   Note: model.S(601,211) curated (PR #222)

8. C-3 sterol keto reductase (4-methylzymosterol)
   3-dehydro-4-methylzymosterol + H+ + NADPH → 4alpha-methylzymosterol + NADP(+)  (cytoplasm)
   Genes: ERG27 [YLR100W]

9. C-4 methyl sterol oxidase
   4alpha-methylzymosterol + H+ + NADPH + oxygen → H2O + NADP(+) + zymosterol intermediate 1a  (cytoplasm)
   Genes: ERG25 [YGR060W]

10. C-3 sterol dehydrogenase
   NADP(+) + zymosterol intermediate 1c → carbon dioxide + NADPH + zymosterol intermediate 2  (cytoplasm)
   Genes: ERG26 [YGL001C]
   Note: model.S(601,210) curated (PR #222)

11. C-3 sterol keto reductase (zymosterol)
   H+ + NADPH + zymosterol intermediate 2 → NADP(+) + zymosterol  (cytoplasm)
   Genes: ERG27 [YLR100W]

12. S-adenosyl-methionine delta-24-sterol-c-methyltransferase
   S-adenosyl-L-methionine + zymosterol → fecosterol + H+ + S-adenosyl-L-homocysteine  (cytoplasm)
   Genes: ERG6 [YML008C]

13. C-8 sterol isomerase
   fecosterol → episterol  (cytoplasm)
   Genes: ERG2 [YMR202W]

14. C-5 sterol desaturase
   episterol + H+ + NADPH + oxygen → ergosta-5,7,24(28)-trien-3beta-ol + 2 H2O + NADP(+)  (cytoplasm)
   Genes: ERG3 [YLR056W]

15. cholestenol delta-isomerase, lumped reaction
   oxygen + S-adenosyl-L-methionine + zymosterol → ergosta-5,7,22,24(28)-tetraen-3beta-ol + H+ + 2 H2O + S-adenosyl-L-homocysteine  (cytoplasm)

16. C-4 methyl sterol oxidase
   H+ + NADPH + oxygen + zymosterol intermediate 1a → 2 H2O + NADP(+) + zymosterol intermediate 1b  (cytoplasm)
   Genes: ERG25 [YGR060W]

17. C-4 methyl sterol oxidase
   NADPH + oxygen + zymosterol intermediate 1b → H2O + NADP(+) + zymosterol intermediate 1c  (cytoplasm)
   Genes: ERG25 [YGR060W]
   Note: model.S(601,216) curated (PR #222)

18. squalene epoxidase (NAD)
   H+ + NADH + oxygen + squalene → (S)-2,3-epoxysqualene + H2O + NAD  (cytoplasm)
   Genes: ERG1 [YGR175C]

19. squalene epoxidase (NADP)
   H+ + NADPH + oxygen + squalene → (S)-2,3-epoxysqualene + H2O + NADP(+)  (cytoplasm)
   Genes: ERG1 [YGR175C]

20. squalene synthase
   2 farnesyl diphosphate + H+ + NADPH → 2 diphosphate + NADP(+) + squalene  (cytoplasm)
   Genes: ERG9 [YHR190W]

Genes: ARE1, ARE2, ERG24, ERG26, ERG27, ERG25, ERG3, ERG2, ERG4, ERG11, NCP1, ERG7, ERG6, ERG1, ERG9

Subsystem: Steroid biosynthesis